EMBL GEMs Bacillus sinesaloumensis Marseille P3516: genome-scale metabolic model of Bacillus sinesaloumensis Marseille P3516
Built automatically with CarveMe from the RefSeq genome (Machado et al. 2018, PMID 30192979).

The model has 1522 reactions, 1082 metabolites and 906 genes. Metabolites by compartment: cytosol 771, extracellular space 174, periplasm 137.
The model file names no subsystems; reactions are grouped by the subsystem or pathway that their identifiers have in BiGG, VMH, KEGG or MetaCyc, so a group may be only a fragment of its pathway.

Subsystems (reactions, genes):
- Exchange and demand reactions: 174, 0
- Cofactor and Prosthetic Group Biosynthesis: 103, 108
- Cell Envelope Biosynthesis: 102, 48
- Transport: 96, 124
- Alternate Carbon Metabolism: 87, 82
- Transport, Inner Membrane: 85, 54
- Nucleotide Salvage Pathway: 82, 50
- Glycerophospholipid metabolism: 79, 11
- Transport, Outer Membrane Porin: 62, 2
- Membrane Lipid Metabolism: 49, 20
- Transport, extracellular: 36, 29
- Arginine and proline metabolism: 29, 35
- Inorganic Ion Transport and Metabolism: 26, 10
- Purine and Pyrimidine Biosynthesis: 22, 24
- Glycolysis / Gluconeogenesis: 22, 35
- Amino acids and related molecules: 20, 19
- Valine, leucine, and isoleucine metabolism: 19, 14
- Tyrosine, Tryptophan, and Phenylalanine Metabolism: 19, 24
- Murein Recycling: 18, 8
- Methionine Metabolism: 18, 12
- Oxidative Phosphorylation: 17, 26
- Reactions with no subsystem: 16, 15
- Carbohydrates and related molecules: 15, 12
- Threonine and Lysine Metabolism: 14, 18
- Cysteine Metabolism: 13, 17
- Transport, Outer Membrane: 12, 1
- Citric Acid Cycle: 11, 17
- Histidine metabolism: 11, 11
- Murein Biosynthesis: 11, 5
- Glycine and Serine Metabolism: 10, 12
- Pentose phosphate pathway: 10, 13
- Pyruvate metabolism: 9, 10
- Nucleotides and nucleic acids: 9, 7
- Folate Metabolism: 9, 9
- Alanine and Aspartate Metabolism: 9, 14
- Membrane Metabolism: 9, 0
- Phosphate and sulfur: 8, 2
- Valine, leucine and isoleucine degradation: 7, 9
- 4 hydroxyphenylacetate catabolism: 6, 1
- Lipids: 6, 7
- Xylan Metabolism: 6, 4
- Vitamins and Cofactor Biosynthesis: 5, 3
- Aromatic Compound degradation: 5, 1
- Starch and sucrose metabolism: 5, 6
- Glutamate metabolism: 5, 7
- Glyoxylate and dicarboxylate metabolism: 5, 5
- Anaplerotic Reactions: 5, 6
- NAD Metabolism: 5, 4
- Nucleotide Metabolism: 4, 4
- Methylglyoxal Metabolism: 4, 8
- Butanoate metabolism: 4, 5
- Pyrimidine metabolism: 4, 3
- Galactose metabolism: 4, 3
- Nitrogen metabolism: 4, 1
- Lipopolysaccharide Biosynthesis / Recycling: 4, 0
- Fatty Acid Degradation: 3, 8
- Amino Acid Metabolism: 3, 2
- Sulfur metabolism: 3, 1
- Membrane bioenergetics: 3, 8
- Purine metabolism: 3, 3
- Fatty acid activation: 3, 3
- Fructose and mannose metabolism: 3, 4
- Glyoxylate Metabolism: 3, 2
- TCA cycle: 3, 8
- Tyrosine metabolism: 2, 1
- Propanoate metabolism: 2, 3
- Coenzymes and prosthetic groups: 2, 2
- Glycerolipid metabolism: 2, 3
- ATP-driven transport: 2, 3
- Glycine, serine and threonine metabolism: 2, 3
- Alternate Carbon and Nitrogen source, Amines and Polyamines Metabolism: 2, 2
- Other Amino Acid Metabolism: 2, 2
- Folate biosynthesis: 2, 2
- Riboflavin metabolism: 2, 3
- Fatty Acid Metabolism: 2, 0
- Wood Ljungadhl Pathway: 2, 1
- Glucan Metabolism: 2, 2
- Central Metabolism: 2, 7
- Biomass and maintenance functions: 2, 4
- Gluconeogenesis: 2, 0
- Glycine, serine, alanine, and threonine metabolism: 2, 1
- Ubiquinone and other terpenoid-quinone biosynthesis: 1, 1
- Benzoate degradation: 1, 2
- Carbohydrate Metabolism: 1, 0
- Vitamins & Cofactor Biosynthesis: 1, 1
- Alternate Carbon, Butanediol Metabolism: 1, 3
- Purine metabolism (De novo): 1, 2
- Redox Metabolism: 1, 1
- Cellulose Metabolism: 1, 0
- Fatty acid synthesis: 1, 0
- Methane metabolism: 1, 3
- Energy Metabolism: 1, 0
- Respiratory chain: 1, 0
- One carbon pool by folate: 1, 2
- Putative Transporters: 1, 0
- Glutathione metabolism: 1, 1
- Channel-type facilitator: 1, 6
- Laminarine Metabolism: 1, 2
- Inositol phosphate metabolism: 1, 0
- 1 2 Propanediol Catabolism: 1, 0
- Nicotinate and nicotinamide metabolism: 1, 1
- Nitrite metabolism: 1, 1
- Vitamin B6 metabolism: 1, 0
- Raffinose Metabolism: 1, 1
- Nucleotides: 1, 2
- Secondary transporters: 1, 1
- Alanine, aspartate and glutamate metabolism: 1, 1
- Oxidoreduction of electron transfer metabolites: 1, 1
- SUCC transport: 1, 1
- Lipopolysaccharide biosynthesis: 1, 1
- Cofactor and Prosthetic Group Metabolism: 1, 5
- Thiamine metabolism: 1, 1
- Tryptophan metabolism: 1, 2

Biomass reaction Biomass reaction: 0.000215957 10-Formyltetrahydrofolate + 0.497466 L-Alanine + 0.000215957 S-Adenosyl-L-methionine + 0.286451 L-Arginine + 0.233442 L-Asparagine + 0.233442 L-Aspartate + 52.4155 ATP + 0.00504062 Calcium + 0.00504062 Chloride + 0.000557809 Coenzyme A + 9.68419e-05 Co2+ + 0.129292 CTP + 0.000686609 Cu2+ + 0.0886878 L-Cysteine + 0.0253397 DATP + 0.0261638 DCTP + 0.0261638 DGTP + 0.0253397 DTTP + 0.000215957 Flavin adenine dinucleotide oxidized + 0.00650293 Fe2+ + 0.00756142 Fe3+ + 0.254849 L-Glutamine + 0.254849 L-Glutamate + 0.59329 Glycine + 0.208303 GTP + 47.0666 H2O + 0.0917461 L-Histidine + 0.281354 L-Isoleucine + 0.189029 Potassium + 0.436303 L-Leucine + 0.332324 L-Lysine + 0.148832 L-Methionine + 0.00840103 Magnesium + 0.000215957 5,10-Methylenetetrahydrofolate + 0.000669178 Mn2+ + 9.68419e-05 Menaquinol 8 + 0.00177318 Nicotinamide adenine dinucleotide + 0.000432883 Nicotinamide adenine dinucleotide phosphate + 0.179414 L-Phenylalanine + 0.214074 L-Proline + 0.000215957 Pyridoxal 5'-phosphate + 0.000215957 Riboflavin + 0.208977 L-Serine + 0.004201 Sulfate + 0.000215957 5,6,7,8-Tetrahydrofolate + 0.000215957 Thiamine diphosphate + 0.245675 L-Threonine + 0.0550478 L-Tryptophan + 0.133541 L-Tyrosine + 0.0968419 Undecaprenyl-diphospho-N-acetylmuramoyl-(N-acetylglucosamine)-L-ala-D-glu-meso-2,6-diaminopimeloyl-D-ala-D-ala + 0.139553 UTP + 0.409798 L-Valine + 0.000330231 Zinc => 52.2462 ADP + 52.2462 H+ + 52.242 Phosphate + 0.749462 Diphosphate